Sulfur metabolism in Escherichia coli EC4448
Subsystem of AGORA2 Escherichia coli EC4448, a genome-scale metabolic model of Escherichia coli EC4448, version 2.01. It holds 12 reactions and 21 genes.

1. S-Alkyl-L-cysteine S-oxide alkyl-sulfenate-lyase (ACOASL)
   S-Alkyl-L-cysteine S-oxide <=> 2-aminoacrylic acid + Alkyl sulfenate  (cytosol)
   Genes: WP_001302355.1 or ECEC4448_RS21090

2. thiol-containing-reductant:hydroperoxide oxidoreductase (H2O2OR)
   2 Aryl thiol + Hydroperoxide <=> H2O + alcohol + Oxidized thiol-containing reductant (R-S-S-R)  (cytosol)
   Genes: WP_000152320.1 or WP_001068682.1

3. S-Methyl-3-phospho-1-thio-D-glycerate phosphohydrolase (MPTGPH)
   H2O + S-Methyl-3-phospho-1-thio-D-glycerate <=> H+ + S-Methyl-1-thio-D-glycerate + phosphate  (cytosol)
   Genes: ECEC4448_RS22890 or WP_000032691.1

4. Sulfoacetaldehyde acetyltransferase (SACALDACT), EC 2.3.3.15
   phosphate + Sulfoacetaldehyde => Acetyl phosphate + H+ + Sulfite  (cytosol)
   Genes: WP_001285914.1 or ECEC4448_RS02785

5. sulfite reductase (NADPH2) (SULRi), EC 1.8.1.2
   5 H+ + 3 NADPH + Sulfite => 3 H2O + Hydrogen sulfide + 3 NADP+  (cytosol)
   Genes: 1005534.3.3565_14.peg or 1005534.3.3566_15.peg

6. Thiosulfate thiol sulfurtransferase (TSULST)
   2 Reduced glutathione + thiosulfate(2-) <=> Oxidized glutathione + Hydrogen sulfide + Sulfite  (cytosol)
   Genes: WP_000144581.1

7. Thiosulfate Sulfurtransferase (THSFST), EC 2.8.1.1
   hydrogen cyanide + thiosulfate(2-) <=> H+ + Sulfite + thiocyanate  (cytosol)
   Genes: ECEC4448_RS23100

8. Sulfate adenyltransferase (SADT2), EC 2.7.7.4
   ATP + GTP + H2O + sulfate => 5-adenylyl sulfate(2-) + GDP + phosphate + Diphosphate  (cytosol)
   Genes: (ECEC4448_RS19600 or WP_000372111.1) and ECEC4448_RS19595

9. Taurine dioxygenase (TAUDO), EC 1.14.11.17
   2-Oxoglutarate + O2 + Taurine => Aminoacetaldehyde + CO2 + H+ + Sulfite + Succinate  (cytosol)
   Genes: ECEC4448_RS02965

10. FMN-dependent monooxygenase taurine (TFMO2)
   Reduced FMN + O2 + Taurine => Aminoacetaldehyde + FMN + H2O + H+ + Sulfite  (cytosol)
   Genes: ECEC4448_RS06225 or WP_000055981.1

11. AMP,sulfite:thioredoxin-disulfide oxidoreductase(adenosine-5-phosphosulfate-forming) (PAAMOR), EC 1.8.4.10
   H2O + Phosphoadenosine phosphosulfate + Reduced thioredoxin => AMP + 2 H+ + phosphate + Sulfite + Oxidized thioredoxin  (cytosol)
   Genes: unknown gene and ECEC4448_RS19655

12. Thioredoxin reductase (EC 1.8.1.9) (TRDRr)
   H+ + NADPH + Oxidized thioredoxin <=> NADP+ + Reduced thioredoxin  (cytosol)
   Genes: ECEC4448_RS05995 or WP_000537418.1